One subsystem of AM_model (Metcalf-Lab/GBScolonization2022), a genome-scale metabolic model of an organism or community that the file does not name: 10 reactions and 10 genes.
The model file names no subsystems; reactions are grouped by the subsystem or pathway that their identifiers have in BiGG, VMH, KEGG or MetaCyc, so a group may be only a fragment of its pathway.

1. Quinon:iron(III) oxidoreductase
   2 Fe3+ [extracellular space] + Ubiquinol [cytosol] -> 2 Fe2+ [extracellular space] + 2 H+ [extracellular space] + Ubiquinone [cytosol]

2. Flavodoxin : nadp reductase
   2 Flavodoxin reduced + H+ + NADH + 2 NADP+ <-> 2 Flavodoxin semi oxidized + NAD+ + 2 NADPH  (cytosol)

3. Ferredoxin NADH linked hydrogenase
   3 H+ + NADH + Ferredoxin (reduced form 4:2) -> 2 H2 + NAD+ + Ferredoxin (oxidized form 4:2)  (cytosol)
   Genes: WP_012420647.1

4. Hydrogenase (menaquinone8: 2 protons)
   2 H+ [cytosol] + H2 [cytosol] + Menaquinone 8 [cytosol] -> Menaquinol 8 [cytosol] + 2 H+ [extracellular space]
   Genes: (WP_012420440.1 and WP_012420441.1) or (WP_012421152.1 and WP_012421153.1 and WP_099421481.1)

5. Cytochrome b Menaquinone oxidoreductase
   Menaquinol 8 [cytosol] + 2 Ferricytochrome b [cytosol] -> Menaquinone 8 [cytosol] + 2 H+ [periplasm] + 2 Ferrocytochrome c C42H53FeN8O6S2 [cytosol]

6. Cytochrome b Cytochrome c electron transfer
   Ferrocytochrome c C42H53FeN8O6S2 + Ferricytochrome c <-> Ferricytochrome b + Ferrocytochrome C  (cytosol)
   Genes: WP_012420132.1

7. Cytochrome-c oxidase (2 protons translocated) periplasm, EC 1.9.3.1
   4 H+ [cytosol] + 0.5 O2 [cytosol] + 2 Ferrocytochrome C [cytosol] -> H2O [cytosol] + 2 H+ [periplasm] + 2 Ferricytochrome c [cytosol]

8. Menaquinone cytochrome oxidoreductase (periplasmic) 3 proton translocated / 2e-
   H+ [cytosol] + Menaquinol 8 [cytosol] + 2 Ferricytochrome c [cytosol] -> Menaquinone 8 [cytosol] + 3 H+ [periplasm] + 2 Ferrocytochrome C [cytosol]
   Genes: WP_012420255.1 and WP_052294460.1

9. Periplasmic Cytochromes Intracellular cytochrome electron transfer (proton coupled, 1 H+ in)
   H+ [cytosol] + Ferricytochrome c [cytosol] + Periplasmic cytochromes c type - reduced [periplasm] -> H+ [periplasm] + Ferrocytochrome C [cytosol] + Periplasmic cytochromes c type oxidized [periplasm]
   Genes: WP_012420132.1

10. NADH dehydrogenase
   3 H+ [cytosol] + NADH [cytosol] + Ubiquinone [cytosol] -> NAD+ [cytosol] + 2 H+ [extracellular space] + Ubiquinol [cytosol]
   Genes: WP_012420647.1 or WP_012420648.1

Genes: WP_012420132.1, WP_012420255.1, WP_052294460.1, WP_012420440.1, WP_012420441.1, WP_012421152.1, WP_012421153.1, WP_099421481.1, WP_012420647.1, WP_012420648.1

Subsystem: Energy Metabolism